One subsystem of Alcanivorax-pacificus (paromita98/RECONSTRUCTION-OF-GENOME-SCALE-METABOLIC-MODEL), a genome-scale metabolic model of Isoalcanivorax pacificus: 3 reactions and 1 gene.

- H2O + UDP-N-acetylglucosamine => UDP + N-Acetyl-D-mannosamine in the cytosol. UDP-N-acetyl-D-glucosamine 2-epimerase (EC 5.1.3.14), encoded by NZ_CP004387_1_2355329_2354223. KEGG R00414; MetaNetX MNXR105025.
- UDP-N-acetylglucosamine <=> UDP-N-acetyl-D-mannosamine in the cytosol. UDP-N-acetyl-D-glucosamine 2-epimerase (EC 5.1.3.14), encoded by NZ_CP004387_1_2355329_2354223. MetaNetX MNXR105024.
- H2O + UDP-N-acetyl-D-mannosamine => UDP + N-Acetyl-D-mannosamine in the cytosol. N-acetyl-D-mannosamine N-acetylmannosaminohydrolase (EC 5.1.3.14), encoded by NZ_CP004387_1_2355329_2354223. MetaNetX MNXR107680.

Subsystem: Escherichia coli serotype O:85/Salmonella enterica serotype O:17 O antigen biosynthesis